One subsystem of output_orthofinder_from_IAI1 (PaulineGHG/aucomana), a genome-scale metabolic model of an organism or community that the file does not name: 8 reactions and 15 genes.

reaction | equation | compartment | EC | gene rule | PMID
fumarate hydratase (fumarase C),aerobic Class II | (S)-malate <=> H2O + fumarate | cytosol | - | (c2004) or (c5127) or (c2003) | -
fumarate reductase (anaerobic) | a menaquinol + fumarate <=> a menaquinone + succinate | cytosol | - | (c5241) or (c5242) or (c5240) or (c5239) | -
malate dehydrogenase, FAD/NAD(P)-binding domain | (S)-malate + a menaquinone => oxaloacetate + a menaquinol | cytosol | - | c2751 | -
2-methylcitrate synthase | acetyl-CoA + H2O + oxaloacetate => citrate + coenzyme A + H+ | cytosol | - | (c0452) or (c0796) | -
aconitate hydratase 1 | citrate <=> cis-aconitate + H2O | cytosol | - | (c1745) or (c0147) | -
cis-aconitate hydratase | cis-aconitate + H2O <=> D-threo-isocitrate | cytosol | - | (c1745) or (c0147) | -
isocitrate dehydrogenase, specific for NADP+; e14 prophage | D-threo-isocitrate + NADP+ <=> 2-oxoglutarate + CO2 + NADPH | cytosol | - | c1517 | -
succinyl-CoA:3-ketoacid-coenzyme A transferase | succinyl-CoA + acetoacetate <=> succinate + acetoacetyl-CoA | cytosol | - | (c2764) or (c2765) | -

Genes: c1745, c0147, c0452, c0796, c2004, c5127, c2003, c1517, c5241, c5242, c5240, c5239, c2764, c2765, c2751

Subsystem: TCA cycle VI (Helicobacter)